Valine, leucine, and isoleucine metabolism in Agrobacterium rhizogenes OK036
Subsystem of EMBL GEMs Agrobacterium rhizogenes OK036, a genome-scale metabolic model of Agrobacterium rhizogenes OK036. It holds 20 reactions and 24 genes.
The model file names no subsystems; reactions are grouped by the subsystem or pathway that their identifiers have in BiGG, VMH, KEGG or MetaCyc, so a group may be only a fragment of its pathway.

reaction | equation | compartment | EC | gene rule | PMID
3HBCOAHL: 3-hydroxyisobutyryl-CoA hydrolase | H2O + (S)-3-Hydroxyisobutyryl-CoA => CoA + H+ + 3-Hydroxy-2-methylpropanoate | cytosol | 3.1.2.4 | WP_034482102.1 | -
HIBDkt: 3-hydroxyisobutyrate dehydrogenase | NAD+ + 3-Hydroxy-2-methylpropanoate => H+ + NADH + (S)-Methylmalonate semialdehyde | cytosol | 1.1.1.35 | WP_034488667.1 | -
ACOADH2: Acyl CoA dehydrogenase  isobutyryl CoA | O2 + 2 Isobutyryl-CoA => 2 H2O + 2 2-Methylprop-2-enoyl-CoA | cytosol | 1.3.99.2 | WP_034482178.1 or WP_034483397.1 | -
DHAD1: Dihydroxy-acid dehydratase (2,3-dihydroxy-3-methylbutanoate) | (R)-2,3-Dihydroxy-3-methylbutanoate => 3-Methyl-2-oxobutanoate + H2O | cytosol | 4.2.1.9 | WP_034476539.1 or WP_034480441.1 or WP_034481643.1 | -
IPPS: 2-isopropylmalate synthase | 3-Methyl-2-oxobutanoate + Acetyl-CoA + H2O => 3-Carboxy-3-hydroxy-4-methylpentanoate + CoA + H+ | cytosol | 2.3.3.13 | WP_034476640.1 or WP_034487485.1 | -
IPPMIb: 2-isopropylmalate hydratase | 2-Isopropylmaleate + H2O <=> 3-Carboxy-3-hydroxy-4-methylpentanoate | cytosol | 4.2.1.33 | WP_034481582.1 or (WP_034481269.1 and WP_034481582.1) | -
VALTA: Valine transaminase | 2-Oxoglutarate + L-Valine <=> 3-Methyl-2-oxobutanoate + L-Glutamate | cytosol | 2.6.1.6 | WP_034476008.1 or WP_034487820.1 | -
VPAMTr: Valine-pyruvate aminotransferase | 3-Methyl-2-oxobutanoate + L-Alanine => Pyruvate + L-Valine | cytosol | 2.6.1.66 | WP_034477139.1 | -
ACHBS: 2-aceto-2-hydroxybutanoate synthase | 2-Oxobutanoate + H+ + Pyruvate => (S)-2-Aceto-2-hydroxybutanoate + CO2 | cytosol | 2.2.1.6 | WP_034477085.1 and WP_034477086.1 | -
KARA2: Ketol-acid reductoisomerase (2-Acetolactate) | (S)-2-Aceto-2-hydroxybutanoate + H+ + NADPH <=> (R)-2,3-Dihydroxy-3-methylpentanoate + NADP+ | cytosol | 1.1.1.86 | WP_034477131.1 | -
DHAD2: Dihydroxy-acid dehydratase (2,3-dihydroxy-3-methylpentanoate) | (R)-2,3-Dihydroxy-3-methylpentanoate => (S)-3-Methyl-2-oxopentanoate + H2O | cytosol | 4.2.1.9 | WP_034476539.1 or WP_034480441.1 or WP_034481643.1 | -
ILETA: Isoleucine transaminase | 2-Oxoglutarate + L-Isoleucine <=> (S)-3-Methyl-2-oxopentanoate + L-Glutamate | cytosol | 2.6.1.42 | WP_034476008.1 or WP_034487820.1 | -
LEUTA: Leucine transaminase | 2-Oxoglutarate + L-Leucine <=> 4-Methyl-2-oxopentanoate + L-Glutamate | cytosol | 2.6.1.67 | WP_034476008.1 | -
LEUTAi: Leucine transaminase (irreversible) | 4-Methyl-2-oxopentanoate + L-Glutamate => 2-Oxoglutarate + L-Leucine | cytosol | 2.6.1.67 | WP_034487820.1 | -
ACLS: Acetolactate synthase | H+ + 2 Pyruvate => (S)-2-Acetolactate + CO2 | cytosol | 2.2.1.6 | WP_034476954.1 or WP_051982838.1 or (WP_034477085.1 and WP_034477086.1) | -
KARA1: Ketol-acid reductoisomerase (2,3-dihydroxy-3-methylbutanoate) | (R)-2,3-Dihydroxy-3-methylbutanoate + NADP+ <=> (S)-2-Acetolactate + H+ + NADPH | cytosol | 1.1.1.86 | WP_034477131.1 | -
IPMD: 3-isopropylmalate dehydrogenase | 3-Carboxy-2-hydroxy-4-methylpentanoate + NAD+ => 3-Carboxy-4-methyl-2-oxopentanoate + H+ + NADH | cytosol | 1.1.1.85 | WP_034481272.1 | -
OMCDC: 2-Oxo-4-methyl-3-carboxypentanoate decarboxylation | 3-Carboxy-4-methyl-2-oxopentanoate + H+ => 4-Methyl-2-oxopentanoate + CO2 | cytosol | 1.1.1.85 | none (spontaneous) | -
IPPMIa: 3-isopropylmalate dehydratase | 3-Carboxy-2-hydroxy-4-methylpentanoate <=> 2-Isopropylmaleate + H2O | cytosol | 4.2.1.33 | WP_034481582.1 or (WP_034481269.1 and WP_034481582.1) | -
THRD_L: L-threonine deaminase | L-Threonine => 2-Oxobutanoate + Ammonium | cytosol | 4.3.1.19 | WP_034480890.1 or WP_034481783.1 or WP_034483971.1 or WP_034484439.1 | -

Genes: WP_034482102.1, WP_034477085.1, WP_034477086.1, WP_034476954.1, WP_051982838.1, WP_034482178.1, WP_034483397.1, WP_034476539.1, WP_034480441.1, WP_034481643.1, WP_034488667.1, WP_034476008.1, WP_034487820.1, WP_034481272.1, WP_034481582.1, WP_034481269.1, WP_034476640.1, WP_034487485.1, WP_034477131.1, WP_034480890.1, WP_034481783.1, WP_034483971.1, WP_034484439.1, WP_034477139.1